OptFlux repository model iLB1027_lipid: Nucleotide interconversion
Organism: an organism that the file does not name
1 reaction and 1 gene.
The model file names no subsystems; reactions are grouped by the subsystem or pathway that their identifiers have in BiGG, VMH, KEGG or MetaCyc, so a group may be only a fragment of its pathway.

reaction | equation | compartment | EC | gene rule | PMID
GTPH_c: GTP phosphohydrolase | GTP + H2O -> H+ + Phosphate + GDP | cytoplasm | - | G_304114 | -